Pyruvate metabolism in an organism or community that the file does not name
Subsystem of Model Exported from COBRA Toolbox (emilpaulitz/PCM), a genome-scale metabolic model of an organism or community that the file does not name. It holds 25 reactions and 15 genes.

reaction | equation | compartment | EC | gene rule | PMID
R00006: pyruvate:pyruvate acetaldehydetransferase (decarboxylating); | 2 Pyruvate + H+, proton → 2-Acetolactate + CO2, carbon dioxide | chloroplast | 2.2.1.6 | ATBla_1_3G44340 | -
R00199: ATP:pyruvate,water phosphotransferase | H2O, water + Adenosine 5-triphosphate + Pyruvate → Adenosine 5-monophosphate + Orthophosphate + Phosphoenolpyruvate + 2 H+, proton | chloroplast | - | - | -
R02320_EXP_1: NTP:pyruvate O2-phosphotransferase | Phosphoenolpyruvate + 2 H+, proton + NDP → Pyruvate + Nucleoside triphosphate | chloroplast | 2.7.1.40 | ATBla_1_1G38960 and ATBla_1_3G32200 | -
R00344: pyruvate:carbon-dioxide ligase (ADP-forming) | Adenosine 5-triphosphate + Pyruvate + Bicarbonate → Adenosine 5-diphosphate + Orthophosphate + Oxaloacetate + H+, proton | chloroplast | - | - | -
R00343_REV: (S)-malate:NADP+ oxidoreductase (reversible) | Nicotinamide adenine dinucleotide phosphate - reduced + Oxaloacetate + H+, proton → Nicotinamide adenine dinucleotide phosphate + Malate | chloroplast | 1.1.1.82 | ATBla_1_5G57070 | -
R00343: (S)-malate:NADP+ oxidoreductase | Nicotinamide adenine dinucleotide phosphate + Malate → Nicotinamide adenine dinucleotide phosphate - reduced + Oxaloacetate + H+, proton | chloroplast | 1.1.1.82 | ATBla_1_5G57070 | -
R00703_REV: (S)-lactate:NAD+ oxidoreductase (reversible) | Nicotinamide adenine dinucleotide - reduced + Pyruvate + 2 H+, proton → (S)-Lactate + Nicotinamide adenine dinucleotide | chloroplast | - | - | -
R00703: (S)-lactate:NAD+ oxidoreductase | (S)-Lactate + Nicotinamide adenine dinucleotide → Nicotinamide adenine dinucleotide - reduced + Pyruvate + 2 H+, proton | chloroplast | - | - | -
R01736_REV_EXP_1: (R)-S-Lactoylglutathione hydrolase (reversible) | Glutathione + 2 H+, proton + (R)-Lactate → H2O, water + (R)-S-Lactoylglutathione | chloroplast | - | ATBla_1_1G15030 | -
R01213_EXP_1: acetyl-CoA:3-methyl-2-oxobutanoate C-acetyltransferase (thioester-hydrolysing, carboxymethyl-forming); | H2O, water + [FA0705] CoA 2:0 [Acetyl coenzyme A] + 3-Methyl-2-oxobutanoate → H+, proton + alpha-Isopropylmalate + Coenzyme A | chloroplast | 2.3.3.13 | ATBla_1_1G27140 | -
R01736_REV_EXP_2: (R)-S-Lactoylglutathione hydrolase (reversible) | Glutathione + 2 H+, proton + (R)-Lactate → H2O, water + (R)-S-Lactoylglutathione | chloroplast | - | ATBla_1_2G30630 | -
R01213_EXP_2: acetyl-CoA:3-methyl-2-oxobutanoate C-acetyltransferase (thioester-hydrolysing, carboxymethyl-forming); | H2O, water + [FA0705] CoA 2:0 [Acetyl coenzyme A] + 3-Methyl-2-oxobutanoate → H+, proton + alpha-Isopropylmalate + Coenzyme A | chloroplast | 2.3.3.13 | ATBla_1_1G66170 | -
R02320_EXP_2: NTP:pyruvate O2-phosphotransferase | Phosphoenolpyruvate + 2 H+, proton + NDP → Pyruvate + Nucleoside triphosphate | chloroplast | 2.7.1.40 | ATBla_1_3G32200 and ATBla_1_5G51680 | -
R02530_REV: (R)-S-Lactoylglutathione methylglyoxal-lyase (isomerizing) (reversible) | Glutathione + H+, proton + Methylglyoxal → (R)-S-Lactoylglutathione | chloroplast | - | ATBla_1_1G59760 | -
R01736_EXP_1: (R)-S-Lactoylglutathione hydrolase | H2O, water + (R)-S-Lactoylglutathione → Glutathione + 2 H+, proton + (R)-Lactate | chloroplast | - | ATBla_1_1G15030 | -
R01736_EXP_2: (R)-S-Lactoylglutathione hydrolase | H2O, water + (R)-S-Lactoylglutathione → Glutathione + 2 H+, proton + (R)-Lactate | chloroplast | - | ATBla_1_2G30630 | -
R02530: (R)-S-Lactoylglutathione methylglyoxal-lyase (isomerizing) | (R)-S-Lactoylglutathione → Glutathione + H+, proton + Methylglyoxal | chloroplast | - | ATBla_1_1G59760 | -
R01213_EXP_3: acetyl-CoA:3-methyl-2-oxobutanoate C-acetyltransferase (thioester-hydrolysing, carboxymethyl-forming); | H2O, water + [FA0705] CoA 2:0 [Acetyl coenzyme A] + 3-Methyl-2-oxobutanoate → H+, proton + alpha-Isopropylmalate + Coenzyme A | chloroplast | 2.3.3.13 | ATBla_1_5G29850 | -
R01213_EXP_4: acetyl-CoA:3-methyl-2-oxobutanoate C-acetyltransferase (thioester-hydrolysing, carboxymethyl-forming); | H2O, water + [FA0705] CoA 2:0 [Acetyl coenzyme A] + 3-Methyl-2-oxobutanoate → H+, proton + alpha-Isopropylmalate + Coenzyme A | chloroplast | 2.3.3.13 | ATBla_1_5G29860 | -
R03270_EXP_1: 2-(alpha-Hydroxyethyl)thiamine diphosphate:lipoamide | 2-(alpha-Hydroxyethyl)thiamine diphosphate + Enzyme N6-(lipoyl)lysine → ThPP, Thiamine pyrophosphate + (R)-N6-(S8-acetyldihydrolipoyl)-L-lysine residue | chloroplast | 1.2.4.1 | ATBla_1_1G10080 | -
R03270_REV_EXP_1: (reversible) | ThPP, Thiamine pyrophosphate + (R)-N6-(S8-acetyldihydrolipoyl)-L-lysine residue → 2-(alpha-Hydroxyethyl)thiamine diphosphate + Enzyme N6-(lipoyl)lysine | chloroplast | 1.2.4.1 | ATBla_1_1G10080 | -
R03270_EXP_2: 2-(alpha-Hydroxyethyl)thiamine diphosphate:lipoamide | 2-(alpha-Hydroxyethyl)thiamine diphosphate + Enzyme N6-(lipoyl)lysine → ThPP, Thiamine pyrophosphate + (R)-N6-(S8-acetyldihydrolipoyl)-L-lysine residue | chloroplast | 1.2.4.1 | ATBla_1_1G36830 | -
R03270_REV_EXP_2: (reversible) | ThPP, Thiamine pyrophosphate + (R)-N6-(S8-acetyldihydrolipoyl)-L-lysine residue → 2-(alpha-Hydroxyethyl)thiamine diphosphate + Enzyme N6-(lipoyl)lysine | chloroplast | 1.2.4.1 | ATBla_1_1G36830 | -
R03270_EXP_3: 2-(alpha-Hydroxyethyl)thiamine diphosphate:lipoamide | 2-(alpha-Hydroxyethyl)thiamine diphosphate + Enzyme N6-(lipoyl)lysine → ThPP, Thiamine pyrophosphate + (R)-N6-(S8-acetyldihydrolipoyl)-L-lysine residue | chloroplast | 1.2.4.1 | ATBla_1_2G33870 | -
R03270_REV_EXP_3: (reversible) | ThPP, Thiamine pyrophosphate + (R)-N6-(S8-acetyldihydrolipoyl)-L-lysine residue → 2-(alpha-Hydroxyethyl)thiamine diphosphate + Enzyme N6-(lipoyl)lysine | chloroplast | 1.2.4.1 | ATBla_1_2G33870 | -

Genes: ATBla_1_3G44340, ATBla_1_5G57070, ATBla_1_1G27140, ATBla_1_1G66170, ATBla_1_5G29850, ATBla_1_5G29860, ATBla_1_1G15030, ATBla_1_2G30630, ATBla_1_1G38960, ATBla_1_3G32200, ATBla_1_5G51680, ATBla_1_1G59760, ATBla_1_1G10080, ATBla_1_1G36830, ATBla_1_2G33870